Model Exported from COBRA Toolbox (emilpaulitz/PCM): glutamate degradation IV
Organism: an organism or community that the file does not name
8 reactions and 10 genes.

reaction | equation | compartment | EC | gene rule | PMID
RXN-6902:NIL | 4-AMINO-BUTYRATE + Pyruvate => L-ALPHA-ALANINE + SUCC-S-ALD | dark_Mitochondrion | 2.6.1.19 | COBRAProtein331 [SOLYC12G006470.1] or COBRAProtein329 [SOLYC08G014610.2] or COBRAProtein328 [SOLYC07G043310.2] or COBRAProtein330 [SOLYC12G006450.1] | -
SUCCINATE-SEMIALDEHYDE-DEHYDROGENASE-RXN:Succinate-semialdehyde dehydrogenase | SUCC-S-ALD + H2O + NAD => 2 H+ + NADH + Succinate | dark_Mitochondrion | 1.2.1.24 | COBRAProtein123 [SOLYC09G090700.1] | -
RXN-6902:NIL | 4-AMINO-BUTYRATE + Pyruvate => L-ALPHA-ALANINE + SUCC-S-ALD | light_Mitochondrion | 2.6.1.19 | COBRAProtein331 [SOLYC12G006470.1] or COBRAProtein329 [SOLYC08G014610.2] or COBRAProtein328 [SOLYC07G043310.2] or COBRAProtein330 [SOLYC12G006450.1] | -
SUCCINATE-SEMIALDEHYDE-DEHYDROGENASE-RXN:Succinate-semialdehyde dehydrogenase | SUCC-S-ALD + H2O + NAD => 2 H+ + NADH + Succinate | light_Mitochondrion | 1.2.1.24 | COBRAProtein123 [SOLYC09G090700.1] | -
GLUTDECARBOX-RXN:Glutamate decarboxylase | H+ + L-Glutamate => 4-AMINO-BUTYRATE + CARBON-DIOXIDE | dark_Cytoplasm | 4.1.1.15 | COBRAProtein631 [SOLYC01G005000.2] or COBRAProtein633 [SOLYC04G025530.2] or COBRAProtein632 [SOLYC03G098240.2] or COBRAProtein635 [SOLYC11G011920.1] or COBRAProtein634 [SOLYC05G054050.2] | -
GLUTDECARBOX-RXN:Glutamate decarboxylase | H+ + L-Glutamate => 4-AMINO-BUTYRATE + CARBON-DIOXIDE | light_Cytoplasm | 4.1.1.15 | COBRAProtein631 [SOLYC01G005000.2] or COBRAProtein633 [SOLYC04G025530.2] or COBRAProtein632 [SOLYC03G098240.2] or COBRAProtein635 [SOLYC11G011920.1] or COBRAProtein634 [SOLYC05G054050.2] | -
GABATRANSAM-RXN:4-aminobutyrate aminotransferase | 4-AMINO-BUTYRATE + 2-KETOGLUTARATE => SUCC-S-ALD + L-Glutamate | dark_Mitochondrion | 2.6.1.19 | COBRAProtein331 [SOLYC12G006470.1] or COBRAProtein329 [SOLYC08G014610.2] or COBRAProtein328 [SOLYC07G043310.2] or COBRAProtein330 [SOLYC12G006450.1] | -
GABATRANSAM-RXN:4-aminobutyrate aminotransferase | 4-AMINO-BUTYRATE + 2-KETOGLUTARATE => SUCC-S-ALD + L-Glutamate | light_Mitochondrion | 2.6.1.19 | COBRAProtein331 [SOLYC12G006470.1] or COBRAProtein329 [SOLYC08G014610.2] or COBRAProtein328 [SOLYC07G043310.2] or COBRAProtein330 [SOLYC12G006450.1] | -